One subsystem of AGORA2 Bacillus cereus VDM053, a genome-scale metabolic model of Bacillus cereus VDM053, version 2.01: 3 reactions and 37 genes.

- Glycodeoxycholic Acid + H2O => deoxycholic acid + Glycine + H+ in the extracellular space. Glycodeoxycholate hydrolysis by bile salt hydrolase (EC 3.5.1.24), encoded by WP_001240649.1 or WP_016130142.1 or WP_016129299.1 or WP_016130739.1 or IKQ_RS05755 or WP_000715239.1 or IKQ_RS12660 or IKQ_RS28905 or IKQ_RS27155 or IKQ_RS19475 or IKQ_RS16775 or WP_016130884.1 or IKQ_RS15995 or WP_000402970.1 or WP_016128796.1 or IKQ_RS27405 or IKQ_RS09530 or IKQ_RS16605 or IKQ_RS19185 or WP_000875662.1 or WP_033670652.1 or IKQ_RS13530 or WP_016079347.1 or WP_016130098.1 or WP_016129839.1 or WP_002075980.1 or IKQ_RS24675 or IKQ_RS29110 or WP_033670723.1 or WP_016128347.1 or WP_000874058.1 or IKQ_RS12160 or IKQ_RS19380 or WP_016129357.1 or WP_000199397.1.
- 3alpha,7alpha,12alpha,24-Tetrahydroxy-5beta-cholestanoyl-CoA + NAD+ <=> 3alpha,7alpha,12alpha-trihydroxy-24-oxo-5beta-cholestan-26-oyl-CoA(4-) + H+ + NADH in the cytosol. rxn03289, encoded by IKQ_RS28140 or IKQ_RS16275.
- H2O + Taurodeoxycholic acid => deoxycholic acid + Taurine in the extracellular space. Taurodeoxycholate hydrolysis by bile salt hydrolase (EC 3.5.1.24), encoded by IKQ_RS19475 or IKQ_RS16775 or IKQ_RS15995 or WP_016130884.1 or WP_001240649.1 or WP_016130142.1 or WP_016129299.1 or WP_016130739.1 or WP_000715239.1 or IKQ_RS12660 or IKQ_RS05755 or IKQ_RS28905 or IKQ_RS27155 or IKQ_RS16605 or IKQ_RS19185 or WP_000875662.1 or WP_033670652.1 or IKQ_RS13530 or WP_016079347.1 or WP_016130098.1 or WP_016129839.1 or WP_000402970.1 or IKQ_RS27405 or WP_016128796.1 or IKQ_RS09530 or WP_002075980.1 or IKQ_RS24675 or IKQ_RS29110 or WP_016129357.1 or WP_000199397.1 or WP_033670723.1 or WP_016128347.1 or WP_000874058.1 or IKQ_RS12160 or IKQ_RS19380.

Subsystem: Bile acid metabolism